One subsystem of 1196162.3 (emmamglass/PATHGENN), a genome-scale metabolic model of Listeria monocytogenes serotype 4b str. 10-0809: 4 reactions and 3 genes.
The model file names no subsystems; reactions are grouped by the subsystem or pathway that their identifiers have in BiGG, VMH, KEGG or MetaCyc, so a group may be only a fragment of its pathway.
Gene identifiers with a prefix, such as lmf:LMOf2365_0677, appear to be sequence matches in KEGG and can belong to other species.

reaction | equation | compartment | EC | gene rule | PMID
4-Methylcatechol:oxygen 2,3-oxidoreductase(decyclizing) | 4-Methylcatechol + O2 -> 2-Hydroxy-5-methyl-cis,cis-muconic semialdehyde + H+ | cytosol | 1.13.11.2 | lmf:LMOf2365_0677 | -
3-Methylcatechol:oxygen 2,3-oxidoreductase(decyclizing) | 3-Methylcatechol + O2 -> 2-Hydroxy-6-oxo-hept-2,4-dienoate + H+ | cytosol | 1.13.11.2 | lmf:LMOf2365_0677 | -
Propanal:Nad+ Oxidoreductase (Coa-Acylating) | NAD + CoA + Propanal <-> NADH + H+ + Propionyl-CoA | cytosol | 1.2.1.-, 1.2.1.87 | lmf:LMOf2365_1173 | -
2-Hydroxy-5-Methyl-Cis,Cis-Muconate 2-Oxo-5-Methyl-Cis-Muconate Isomerase | 2-Hydroxy-5-methyl-cis,cis-muconate <-> 2-Oxo-5-methyl-cis-muconate | cytosol | 5.3.2.- | lmf:LMOf2365_2536 | -

Subsystem: Xylene degradation